Glyoxylate and dicarboxylate metabolism in Candidatus Arthromitus sp. SFB-rat-Yit
Subsystem of Path2Models BMID000000140526, a genome-scale metabolic model of Candidatus Arthromitus sp. SFB-rat-Yit. It holds 11 reactions and 7 genes.
The model assigns no subsystems; reactions are grouped by the KEGG pathway of their KEGG reaction, so a group may be only a fragment of its pathway. Arrows are two-way because the pipeline did not curate directions.

- H(+) + L-glutamine zwitterion + ADP + phosphate <-> NH4(+) + ATP + L-glutamate in the intracellular. L-Glutamate:ammonia ligase (ADP-forming) (EC 6.3.1.2), encoded by RATSFB_1307 or MetaCyc_GJV4_1359_MONOMER. KEGG R00253.
- glycine + (6S)-5,6,7,8-tetrahydrofolate + NAD(+) <-> NADH(2-) + CO(2) + NH4(+) + (6R)-5,10-methylenetetrahydrofolate in the intracellular. glycine synthase (EC 1.4.4.2, 1.8.1.4, 2.1.2.10), no gene assigned. KEGG R01221.
- formate + NAD(+) <-> NADH(2-) + CO(2) in the intracellular. Formate:NAD+ oxidoreductase (EC 1.2.1.2), no gene assigned. KEGG R00519.
- H(+) + NADH(2-) + oxaloacetate <-> NAD(+) + (S)-malate in the intracellular. (S)-malate:NAD+ oxidoreductase (EC 1.1.1.299, 1.1.1.37, 1.1.1.38), no gene assigned. KEGG R00342.
- (6R)-5,10-methylenetetrahydrofolate + H2O + glycine <-> L-serine + (6S)-5,6,7,8-tetrahydrofolate in the intracellular. 5,10-Methylenetetrahydrofolate:glycine hydroxymethyltransferase (EC 2.1.2.1), encoded by RATSFB_0713 or MetaCyc_GJV4_750_MONOMER. KEGG R00945.
- L-serine + glyoxylate <-> glycine + 3-hydroxypyruvate in the intracellular. L-Serine:glyoxylate aminotransferase (EC 2.6.1.45), encoded by RATSFB_0713. KEGG R00588.
- H2O + 10-formyltetrahydrofolate(2-) <-> H(+) + formate + (6S)-5,6,7,8-tetrahydrofolate in the intracellular. 10-Formyltetrahydrofolate amidohydrolase (EC 3.5.1.10), no gene assigned. KEGG R00944.
- H(+) + L-kynurenine zwitterion + formate <-> N-formyl-L-kynurenine zwitterion + H2O in the intracellular. N-Formyl-L-kynurenine amidohydrolase (EC 3.5.1.9), encoded by RATSFB_0312. KEGG R01959.
- 2 H2O + dioxygen <-> 2 hydrogen peroxide in the intracellular. hydrogen-peroxide:hydrogen-peroxide oxidoreductase (EC 1.11.1.21, 1.11.1.6), encoded by RATSFB_1001 or MetaCyc_GJV4_1043_MONOMER. KEGG R00009.
- H2O + cis-aconitate(3-) <-> citrate in the intracellular. citrate hydro-lyase (cis-aconitate-forming) (EC 4.2.1.3, 4.2.1.4), no gene assigned. KEGG R01325.
- H2O + acetyl-CoA(4-) + oxaloacetate <-> H(+) + CoA + citrate in the intracellular. acetyl-CoA:oxaloacetate C-acetyltransferase (thioester-hydrolysing) (EC 2.3.3.1, 2.3.3.3, 4.1.3.7), no gene assigned. KEGG R00351.